Faecalibacterium_prausnitzii (ChildrenGutMicrobialGEMs): Reactions with no subsystem (part 3 of 3)
Organism: Faecalibacterium prausnitzii
467 reactions.

289. fumarate transport in/out via proton symport (rxn05561), EC 2.A.56.-.-
   H+ [extracellular] + Fumarate [extracellular] <-> H+ [cytosol] + Fumarate [cytosol]

290. fumarate reductase (rxn08527), EC 1.3.99.1
   Fumarate + Menaquinol 8 <-> Succinate + Menaquinone 8  (cytosol)

291. succinate transporter in/out via proton symport (rxn05654), EC 2.A.56.-.-
   H+ [extracellular] + Succinate [extracellular] <-> H+ [cytosol] + Succinate [cytosol]

292. fumarate reductase (rxn08528), EC 1.3.99.1
   Fumarate + 2-Demethylmenaquinol 8 <-> Succinate + 2-Demethylmenaquinone 8  (cytosol)

293. succinate dehydrogenase (irreversible) (rxn09272), EC 1.3.5.1
   Succinate + Ubiquinone-8 <-> Fumarate + Ubiquinol-8  (cytosol)

294. protoporphyrinogen oxidase (anaerobic) (rxn09180), EC 1.3.3.4
   3 Fumarate + ProtoporphyrinogenIX -> 3 Succinate + Protoporphyrin  (cytosol)
   Genes: unknown gene

295. S-adenosylmethione:2-demethylmenaquinone methyltransferase (rxn10094)
   S-Adenosyl-L-methionine + 2-Demethylmenaquinone 8 -> H+ + Menaquinone 8 + S-Adenosyl-homocysteine  (cytosol)
   Genes: unknown gene

296. S-adenosyl-L-methionine:cobalt-factor-II C20-methyltransferase (rxn04046), EC 2.1.1.151
   S-Adenosyl-L-methionine + Cobalt-precorrin 2 <-> H+ + S-Adenosyl-homocysteine + Cobalt-precorrin 3  (cytosol)

297. L-Lactate dehydrogenase (menaquinone) (rxn08793), EC 1.1.2.3
   Menaquinone 8 + L-Lactate -> Menaquinol 8 + Pyruvate  (cytosol)

298. cytochrome oxidase bd (menaquinol-8: 2 protons) (rxn10806)
   2 H+ [cytosol] + Menaquinol 8 [cytosol] + 0.5 O2 [cytosol] -> H2O [cytosol] + Menaquinone 8 [cytosol] + 2 H+ [extracellular]

299. dihydroorotic acid (menaquinone-8) (rxn08336), EC 1.3.3.1
   Menaquinone 8 + S-Dihydroorotate -> Menaquinol 8 + Orotate  (cytosol)

300. Spermidine-ABC transport (rxn05175), EC 3.6.3.31
   ATP [cytosol] + H2O [cytosol] + Spermidine [extracellular] -> H+ [cytosol] + ADP [cytosol] + Phosphate [cytosol] + Spermidine [cytosol]

301. S-(5-deoxy-D-ribos-5-yl)-L-homocysteine homocysteine-lyase (rxn05958), EC 4.4.1.21
   S-Ribosylhomocysteine -> Homocysteine + 4-5-dihydroxy-2-3-pentanedione  (cytosol)

302. NAD kinase (dTTP) (rxn10060), EC 2.7.1.23
   NAD + TTP <-> NADP + dTDP  (cytosol)

303. sn-Glycerol ABC transport (rxn05158), EC 3.6.3.20
   ATP [cytosol] + H2O [cytosol] + Glycerol-3-phosphate [extracellular] -> H+ [cytosol] + ADP [cytosol] + Phosphate [cytosol] + Glycerol-3-phosphate [cytosol]

304. potassium transport out via proton antiport (rxn05596), EC 2.A.37.-.-
   H+ [extracellular] + K+ [cytosol] <-> H+ [cytosol] + K+ [extracellular]

305. Dipeptide transport via ABC system (cgly) (rxn05539), EC 3.6.3.23
   ATP [cytosol] + H2O [cytosol] + Cys-Gly [extracellular] -> H+ [cytosol] + ADP [cytosol] + Phosphate [cytosol] + Cys-Gly [cytosol]

306. Lysophospholipase L2 (2-acylglycerophosphoethanolamine, n-C14:1) (rxn08840), EC 3.1.1.5
   H2O + 2-Acyl-sn-glycero-3-phosphoethanolamine tetradec-7-enoyl -> H+ + Glycerophosphoethanolamine + tetradecenoate  (cytosol)

307. FACOAL150(ISO) (rxn05249), EC 6.2.1.3
   H+ + ATP + CoA + fa3 -> PPi + AMP + fa3coa  (cytosol)

308. Undecaprenyl-diphospho-N-acetylmuramoyl-(N-acetylglucosamine)- (rxn03409), EC 6.3.1.2
   ATP + Undecaprenyl-diphospho-N-acetylmuramoyl--N-acetylglucosamine-L-ala-D-glu-meso-2-6-diaminopimeloyl-D-ala-D-ala + NH3 -> H+ + ADP + Phosphate + Undecaprenyl-diphospho-N-acetylmuramoyl-(N-acetylglucosamine)-L-alanyl-D-glutaminyl-meso-2,6-diaminopimeloyl-D-alanyl-D-alanine  (cytosol)

309. Dipeptide transport via ABC system (ala-glu) (rxn05541), EC 3.A.1.5.-
   ATP [cytosol] + H2O [cytosol] + ala-L-glu-L [extracellular] -> H+ [cytosol] + ADP [cytosol] + Phosphate [cytosol] + ala-L-glu-L [cytosol]

310. L-Methionine ABC transport (rxn05219), EC 3.6.3.22
   ATP [cytosol] + H2O [cytosol] + L-Methionine [extracellular] -> H+ [cytosol] + ADP [cytosol] + L-Methionine [cytosol] + Phosphate [cytosol]

311. Nitrate-ABC transport (rxn05171), EC 3.6.3.26
   ATP [cytosol] + H2O [cytosol] + Nitrate [extracellular] -> H+ [cytosol] + ADP [cytosol] + Phosphate [cytosol] + Nitrate [cytosol]

312. Lysophospholipase L2 (2-acylglycerophosphoglycerol, n-C14:1) (rxn08847), EC 3.1.1.5
   H2O + 2-Acyl-sn-glycero-3-phosphoglycerol tetradec-7-enoyl -> H+ + Glycerophosphoglycerol + tetradecenoate  (cytosol)

313. 6-methyl-heptanoyl-ACP:malonyl-[acyl-carrier-protein] C-acyltransferase (decarboxylating) (rxn05417), EC 2.3.1.0
   H+ + Malonyl-acyl-carrierprotein- + 6-methyl-heptanoyl-ACP -> ACP + CO2 + 8-methyl-3-oxo-nonanoyl-ACP  (cytosol)

314. 8-methyl-3-oxo-nonanoyl-ACP:NADP+ oxidoreductase (rxn05418), EC 1.1.1.0
   H+ + NADPH + 8-methyl-3-oxo-nonanoyl-ACP <-> NADP + 8-methyl-3-hydroxy-nonanoyl-ACP  (cytosol)

315. succinate dehyrdogenase (rxn10126)
   Ubiquinone-8 + FADH2 -> FAD + Ubiquinol-8  (cytosol)

316. Dipeptide transport via ABC system (gly-asp) (rxn05537), EC 3.6.3.23
   ATP [cytosol] + H2O [cytosol] + gly-asp-L [extracellular] -> H+ [cytosol] + ADP [cytosol] + Phosphate [cytosol] + gly-asp-L [cytosol]

317. 8-methyl-nonanoyl-ACP:malonyl-[acyl-carrier-protein] C-acyltransferase (decarboxylating) (rxn05421), EC 2.3.1.0
   H+ + Malonyl-acyl-carrierprotein- + 8-methyl-nonanoyl-ACP -> ACP + 10-methyl-3-oxo-undecanoyl-ACP + CO2  (cytosol)

318. 10-methyl-3-oxo-undecanoyl-ACP:NADP+ oxidoreductase (rxn05422), EC 1.1.1.0
   H+ + NADPH + 10-methyl-3-oxo-undecanoyl-ACP <-> NADP + 10-methyl-3-hydroxy-undecanoyl-ACP  (cytosol)

319. cytochrome oxidase bo3 (ubiquinol-8: 2.5 protons) (rxn10113)
   2.5 H+ [cytosol] + 0.5 O2 [cytosol] + Ubiquinol-8 [cytosol] -> H2O [cytosol] + 2.5 H+ [extracellular] + Ubiquinone-8 [cytosol]

320. Citrate oxaloacetate-lyase ((pro-3S)-CH2COO- -->acetate) (rxn00265), EC 4.1.3.6
   Citrate <-> Acetate + Oxaloacetate  (cytosol)
   KEGG R00362

321. 2-Acetolactate methylmutase (rxn02187), EC 1.1.1.86
   ALCTT <-> 2-Oxo-3-hydroxyisovalerate  (cytosol)
   KEGG R03052

322. Dipeptide transport via ABC system (ala-his) (rxn05543), EC 3.6.3.23
   ATP [cytosol] + H2O [cytosol] + Ala-His [extracellular] -> H+ [cytosol] + ADP [cytosol] + Phosphate [cytosol] + Ala-His [cytosol]

323. Gly-Leu ABC transporters (rxn12849), EC 3.A.1.5.-
   ATP [cytosol] + H2O [cytosol] + Gly-Leu [extracellular] -> ADP [cytosol] + Phosphate [cytosol] + Gly-Leu [cytosol]

324. Dipeptide transport via ABC system (ala-asp) (rxn05533), EC 3.6.3.23
   ATP [cytosol] + H2O [cytosol] + ala-L-asp-L [extracellular] -> H+ [cytosol] + ADP [cytosol] + Phosphate [cytosol] + ala-L-asp-L [cytosol]

325. FACOAL160(ISO) (rxn05250), EC 6.2.1.3
   H+ + ATP + CoA + fa6 -> PPi + AMP + fa6coa  (cytosol)

326. chromate transport out via proton antiport (rxn05526), EC 2.A.51.-.-
   H+ [extracellular] + chromate [cytosol] <-> H+ [cytosol] + chromate [extracellular]

327. maltohexaose transport via ABC system (rxn10174)
   ATP [cytosol] + H2O [cytosol] + Maltohexaose [extracellular] -> H+ [cytosol] + ADP [cytosol] + Phosphate [cytosol] + Maltohexaose [cytosol]

328. Maltodextrin glucosidase (maltohexaose) (rxn08935)
   H2O + Maltohexaose <-> D-Glucose + Maltopentaose  (cytosol)

329. Lactose galactohydrolase (rxn00816), EC 3.2.1.108
   H2O + LACT <-> D-Glucose + Galactose  (cytosol)
   KEGG R01100

330. Maltodextrin glucosidase (maltopentaose) (rxn08934)
   H2O + Maltopentaose <-> D-Glucose + Maltotetraose  (cytosol)

331. Maltodextrin glucosidase (maltotriose) (rxn05746), EC 2.4.1.8, 3.2.1.20
   H2O + Amylotriose <-> D-Glucose + Maltose  (cytosol)

332. Amylomaltase (maltotriose) (rxn08126), EC 2.4.1.25
   Maltose + Amylotriose <-> D-Glucose + Maltotetraose  (cytosol)

333. Amylomaltase (maltohexaose) (rxn08129), EC 2.4.1.25
   Maltose + Maltohexaose <-> D-Glucose + Maltoheptaose  (cytosol)

334. Amylomaltase (maltotetraose) (rxn08127), EC 2.4.1.25
   Maltotetraose + Maltose <-> D-Glucose + Maltopentaose  (cytosol)

335. beta-glucosidase (methyl-alpha-D-glucoside) (rxn09978), EC 3.2.1.21
   H2O + alpha-Methyl-D-glucoside <-> D-Glucose + Methanol  (cytosol)

336. Maltodextrin glucosidase (maltoheptaose) (rxn08936)
   H2O + Maltoheptaose <-> D-Glucose + Maltohexaose  (cytosol)

337. Amylomaltase (maltopentaose) (rxn08128), EC 2.4.1.25
   Maltopentaose + Maltose <-> D-Glucose + Maltohexaose  (cytosol)

338. beta-glucosidase (rxn09979), EC 3.2.1.21
   H2O + beta-Methylglucoside <-> D-Glucose + Methanol  (cytosol)

339. Maltodextrin glucosidase (maltotetraose) (rxn08933)
   H2O + Maltotetraose <-> D-Glucose + Amylotriose  (cytosol)

340. 6-Phospho-beta-D-glucosyl-(1,4)-D-gluxose glucohydrolase (rxn00608), EC 3.2.1.86
   H2O + cellobiose 6-phoshate -> D-Glucose + D-glucose-6-phosphate  (cytosol)
   KEGG R00839

341. GGTT (rxn05287), EC 2.5.1.81
   Isopentenyldiphosphate + Geranylgeranyl diphosphate -> PPi + pendp  (cytosol)
   KEGG R07475

342. PPTT (rxn03892), EC 2.5.1.-
   Isopentenyldiphosphate + pendp -> PPi + all-trans-Hexaprenyl diphosphate  (cytosol)
   KEGG R05613

343. trans-hexaprenyltranstransferase (rxn03891), EC 2.5.1.-
   Isopentenyldiphosphate + all-trans-Hexaprenyl diphosphate -> all-trans-Heptaprenyl diphosphate + PPi  (cytosol)
   KEGG R05612

344. rxn12008, EC 2.5.1.-
   Isopentenyldiphosphate + all-trans-Heptaprenyl diphosphate -> Farnesylfarnesylgeraniol + PPi  (cytosol)
   KEGG R05611

345. 1,4-dihydroxy-2-naphthoate octaprenyltransferase (rxn08333), EC 2.5.1.74
   Farnesylfarnesylgeraniol + H+ + 1-4-Dihydroxy-2-naphthoate -> PPi + CO2 + 2-Demethylmenaquinol 8  (cytosol)
   Genes: unknown gene

346. D-xylose transport in via proton symport (rxn05671)
   H+ [extracellular] + Xylose [extracellular] <-> H+ [cytosol] + Xylose [cytosol]

347. Taurine-ABC transport (rxn05172), EC 3.6.3.36
   ATP [cytosol] + H2O [cytosol] + Taurine [extracellular] -> H+ [cytosol] + ADP [cytosol] + Phosphate [cytosol] + Taurine [cytosol]

348. Dipeptide transport via ABC system (ala-gln) (rxn05540), EC 3.6.3.23
   ATP [cytosol] + H2O [cytosol] + Ala-Gln [extracellular] -> H+ [cytosol] + ADP [cytosol] + Phosphate [cytosol] + Ala-Gln [cytosol]

349. L-Isoleucine-ABC transport (rxn05179), EC 3.6.3.22
   ATP [cytosol] + H2O [cytosol] + L-Isoleucine [extracellular] -> H+ [cytosol] + ADP [cytosol] + Phosphate [cytosol] + L-Isoleucine [cytosol]

350. Branched chain amino acid:H+ symporter (Isoleucine) (rxn05244)
   H+ [extracellular] + L-Isoleucine [extracellular] <-> H+ [cytosol] + L-Isoleucine [cytosol]

351. PIt8 (rxn05313), EC 2.A.58.-.-
   3 Na+ [extracellular] + Phosphate [extracellular] <-> Phosphate [cytosol] + 3 Na+ [cytosol]

352. D-Glucose-ABC transport (rxn05147), EC 7.5.2.-
   ATP [cytosol] + H2O [cytosol] + D-Glucose [extracellular] -> H+ [cytosol] + ADP [cytosol] + Phosphate [cytosol] + D-Glucose [cytosol]

353. FACOAL170(ISO) (rxn05252), EC 6.2.1.3
   H+ + ATP + CoA + fa11 -> PPi + AMP + fa11coa  (cytosol)

354. Ammonia transport via diffusion (rxn05466)
   NH3 [extracellular] <-> NH3 [cytosol]

355. L-Arabinose-ABC transport (rxn05173)
   ATP [cytosol] + H2O [cytosol] + L-Arabinose [extracellular] -> H+ [cytosol] + ADP [cytosol] + Phosphate [cytosol] + L-Arabinose [cytosol]

356. ADPribose ribophosphohydrolase (rxn00775), EC 3.6.1.-
   H2O + ADPribose -> ribose-5-phosphate + AMP  (cytosol)

357. Isomaltose 6-alpha-D-glucanohydrolase (rxn01259), EC 3.2.1.10
   H2O + Brachiose -> 2 D-Glucose  (cytosol)

358. L-Leucine-ABC transport (rxn05161), EC 3.6.3.22
   ATP [cytosol] + H2O [cytosol] + L-Leucine [extracellular] -> H+ [cytosol] + ADP [cytosol] + Phosphate [cytosol] + L-Leucine [cytosol]

359. Hypoxanthine ion-coupled transport (rxn05201)
   H+ [extracellular] + HYXN [extracellular] <-> H+ [cytosol] + HYXN [cytosol]

360. ATP synthase (four protons for one ATP) (rxn10042), EC 3.6.3.14
   ADP [cytosol] + Phosphate [cytosol] + 4 H+ [extracellular] <-> 3 H+ [cytosol] + ATP [cytosol] + H2O [cytosol]

361. ATP:Sedoheptulose 7-phosphate 1-phosphotransferase (rxn01343), EC 2.7.1.11
   ATP + Sedoheptulose7-phosphate <-> ADP + Sedoheptulose 1,7-bisphosphate  (cytosol)
   KEGG R01843

362. L-Lactate dehydrogenase (ubiquinone) (rxn08792), EC 1.1.2.3
   Ubiquinone-8 + L-Lactate -> Pyruvate + Ubiquinol-8  (cytosol)

363. iron (II) transport via ABC system (rxn05555)
   ATP [cytosol] + H2O [cytosol] + Fe2+ [extracellular] -> H+ [cytosol] + ADP [cytosol] + Phosphate [cytosol] + Fe2+ [cytosol]

364. 4-methyl-pentanoyl-ACP:malonyl-[acyl-carrier-protein] C-acyltransferase (decarboxylating) (rxn05413), EC 2.3.1.0
   H+ + Malonyl-acyl-carrierprotein- + 4-methyl-pentanoyl-ACP -> ACP + CO2 + 6-methyl-3-oxo-heptanoyl-ACP  (cytosol)

365. 6-methyl-3-oxo-heptanoyl-ACP:NADP+ oxidoreductase (rxn05414), EC 1.1.1.0
   H+ + NADPH + 6-methyl-3-oxo-heptanoyl-ACP <-> NADP + 6-methyl-3-hydroxy-heptanoyl-ACP  (cytosol)

366. FACOAL140(ISO) (rxn05247), EC 6.2.1.3
   H+ + ATP + CoA + fa1 -> PPi + AMP + fa1coa  (cytosol)

367. chlorideion transport out via diffusion (rxn10473)
   Cl- [extracellular] <-> Cl- [cytosol]
   Genes: unknown gene

368. Biotin ABC transporter (rxn05223)
   ATP [cytosol] + H2O [cytosol] + BIOT [extracellular] -> H+ [cytosol] + ADP [cytosol] + Phosphate [cytosol] + BIOT [cytosol]

369. Dipeptide transport via ABC system (gly-glu) (rxn05534)
   ATP [cytosol] + H2O [cytosol] + gly-glu-L [extracellular] -> H+ [cytosol] + ADP [cytosol] + Phosphate [cytosol] + gly-glu-L [cytosol]

370. MECDPDH (rxn05293)
   H+ + NADH + 2-C-methyl-D-erythritol2-4-cyclodiphosphate -> H2O + NAD + 1-Hydroxy-2-methyl-2-butenyl 4-diphosphate  (cytosol)

371. Zinc-ABC transport (rxn05150), EC 3.A.1.15.-, 7.2.2.s
   ATP [cytosol] + H2O [cytosol] + Zn2+ [extracellular] -> H+ [cytosol] + ADP [cytosol] + Phosphate [cytosol] + Zn2+ [cytosol]

372. guanylate kinase (GMP:dATP) (rxn09562), EC 2.7.4.8
   dATP + GMP <-> GDP + dADP  (cytosol)

373. melibiose transport in via symport (rxn05612)
   H+ [extracellular] + Melibiose [extracellular] <-> H+ [cytosol] + Melibiose [cytosol]

374. FACOAL150(anteiso) (rxn05248), EC 6.2.1.3
   H+ + ATP + CoA + fa4 -> PPi + AMP + fa4coa  (cytosol)

375. 12-methyl-tridecanoyl-ACP:malonyl-[acyl-carrier-protein] C-acyltransferase (decarboxylating) (rxn05429), EC 2.3.1.0
   H+ + Malonyl-acyl-carrierprotein- + 12-methyl-tridecanoyl-ACP -> ACP + CO2 + 14-methyl-3-oxo-pentadecanoyl-ACP  (cytosol)

376. 14-methyl-3-oxo-pentadecanoyl-ACP:NADP+ oxidoreductase (rxn05430), EC 1.1.1.0
   H+ + NADPH + 14-methyl-3-oxo-pentadecanoyl-ACP <-> NADP + 14-methyl-3-hydroxy-pentadecanoyl-ACP  (cytosol)

377. adenylate kinase (Inorganic triphosphate) (rxn10052), EC 2.7.4.3
   H+ + AMP + Triphosphate <-> PPi + ADP  (cytosol)

378. Potassium uptake (rxn05206), EC 1.A.1.-.-
   K+ [extracellular] <-> K+ [cytosol]

379. Carbonic acid hydro-lyase (rxn00102), EC 4.2.1.1
   H+ + H2CO3 <-> H2O + CO2  (cytosol)
   KEGG R00132

380. Dipeptide transport via ABC system (gly-gln) (rxn05547), EC 3.6.3.23
   ATP [cytosol] + H2O [cytosol] + Gly-Gln [extracellular] -> H+ [cytosol] + ADP [cytosol] + Phosphate [cytosol] + Gly-Gln [cytosol]

381. Dipeptide transport via ABC system (gly-asn) (rxn05546), EC 3.A.1.5.-
   ATP [cytosol] + H2O [cytosol] + gly-asn-L [extracellular] -> H+ [cytosol] + ADP [cytosol] + Phosphate [cytosol] + gly-asn-L [cytosol]

382. FACOAL170(anteiso) (rxn05251), EC 6.2.1.3
   H+ + ATP + CoA + fa12 -> PPi + fa12coa + AMP  (cytosol)

383. cadmium transport out via ABC system (rxn05516), EC 3.6.3.3
   ATP [cytosol] + H2O [cytosol] + Cd2+ [cytosol] -> H+ [cytosol] + ADP [cytosol] + Phosphate [cytosol] + Cd2+ [extracellular]

384. Maltotriose transport via ABC system (rxn05608), EC 3.6.3.18
   ATP [cytosol] + H2O [cytosol] + Amylotriose [extracellular] -> H+ [cytosol] + ADP [cytosol] + Phosphate [cytosol] + Amylotriose [cytosol]

385. dihydoorotic acid dehydrogenase (quinone8) (rxn08335), EC 1.3.3.1
   Ubiquinone-8 + S-Dihydroorotate -> Ubiquinol-8 + Orotate  (cytosol)

386. L-methionine S-oxide transport via ABC system (rxn05613)
   ATP [cytosol] + H2O [cytosol] + L-Methionine S-oxide [extracellular] -> H+ [cytosol] + ADP [cytosol] + Phosphate [cytosol] + L-Methionine S-oxide [cytosol]

387. Mercury (Hg+2) ABC transporter (rxn10343)
   ATP [cytosol] + H2O [cytosol] + Hg2+ [cytosol] -> H+ [cytosol] + ADP [cytosol] + Phosphate [cytosol] + Hg2+ [extracellular]

388. Lysophospholipase L2 (2-acylglycerophosphotidate, n-C14:1) (rxn08819), EC 3.1.1.5
   H2O + 2-tetradec-7-enoyl-sn-glycerol 3-phosphate -> H+ + Glycerol-3-phosphate + tetradecenoate  (cytosol)

389. sulfate transport in via proton symport (rxn05651), EC 2.A.53.-.-
   H+ [extracellular] + Sulfate [extracellular] <-> H+ [cytosol] + Sulfate [cytosol]
   Genes: unknown gene

390. 10-methyl-undecanoyl-ACP:malonyl-[acyl-carrier-protein] C-acyltransferase (decarboxylating) (rxn05425), EC 2.3.1.0
   H+ + Malonyl-acyl-carrierprotein- + 10-methyl-undecanoyl-ACP -> ACP + CO2 + 12-methyl-3-oxo-tridecanoyl-ACP  (cytosol)

391. 12-methyl-3-oxo-tridecanoyl-ACP:NADP+ oxidoreductase (rxn05426), EC 1.1.1.0
   H+ + NADPH + 12-methyl-3-oxo-tridecanoyl-ACP <-> NADP + 12-methyl-3-hydroxy-tridecanoyl-ACP  (cytosol)

392. Undecaprenyl-diphospho-N-acetylmuramoyl-(N-acetylglucosamine)- (rxn03406), EC 6.3.1.2
   ATP + NH3 + Undecaprenyl-diphospho-N-acetylmuramoyl-(N-acetylglucosamine)-L-alanyl-D-glutamyl-L-lysyl-D-alanyl-D-alanine -> H+ + ADP + Phosphate + Undecaprenyl-diphospho-N-acetylmuramoyl-(N-acetylglucosamine)-L-alanyl-D-glutaminyl-L-lysyl-D-alanyl-D-alanine  (cytosol)

393. Dipeptide transport via ABC system (ala-gly) (rxn05542), EC 3.6.3.23
   ATP [cytosol] + H2O [cytosol] + L-alanylglycine [extracellular] -> H+ [cytosol] + ADP [cytosol] + Phosphate [cytosol] + L-alanylglycine [cytosol]

394. D-Galactose ABC transport (rxn05162)
   ATP [cytosol] + H2O [cytosol] + Galactose [extracellular] -> H+ [cytosol] + ADP [cytosol] + Phosphate [cytosol] + Galactose [cytosol]

395. Cob(1)alamin transport via ABC system (rxn10147), EC 3.6.3.33
   ATP [cytosol] + H2O [cytosol] + Cbl [extracellular] -> H+ [cytosol] + ADP [cytosol] + Phosphate [cytosol] + Cbl [cytosol]

396. Proton sodium antiport (rxn05209)
   H+ [cytosol] + Na+ [extracellular] <-> Na+ [cytosol] + H+ [extracellular]

397. Dipeptide transport via ABC system (gly-met) (rxn05535), EC 3.6.3.23
   ATP [cytosol] + H2O [cytosol] + Gly-Met [extracellular] -> H+ [cytosol] + ADP [cytosol] + Phosphate [cytosol] + Gly-Met [cytosol]

398. Uracil ion-coupled transport (rxn05197), EC 2.A.40.-.-
   H+ [extracellular] + Uracil [extracellular] <-> H+ [cytosol] + Uracil [cytosol]

399. D-Gluconate:NADP+ 5-oxidoreductase (rxn01278), EC 1.1.1.69
   NADP + GLCN <-> H+ + NADPH + 5-Dehydrogluconate  (cytosol)
   KEGG R01740

400. Glycerone phosphate phosphohydrolase (alkaline optimum) (rxn00743), EC 3.1.3.1
   H2O + Glycerone-phosphate -> H+ + Phosphate + Glycerone  (cytosol)
   KEGG R01010

401. Lead (Pb+2) ABC transporter (rxn10344)
   ATP [cytosol] + H2O [cytosol] + Pb [cytosol] -> H+ [cytosol] + ADP [cytosol] + Phosphate [cytosol] + Pb [extracellular]

402. Maltose-ABC transport (rxn05170), EC 3.6.3.18, 3.6.3.19, 3.A.1.1.-
   ATP [cytosol] + H2O [cytosol] + Maltose [extracellular] -> H+ [cytosol] + ADP [cytosol] + Phosphate [cytosol] + Maltose [cytosol]

403. Gly-Phe ABC transporters (rxn12850), EC 3.A.1.5.-
   ATP [cytosol] + H2O [cytosol] + Gly-Phe [extracellular] -> ADP [cytosol] + Phosphate [cytosol] + Gly-Phe [cytosol]

404. Choline sulfate sulfohydrolase (rxn00756), EC 3.1.6.6
   H2O + Choline sulfate -> H+ + Choline + Sulfate  (cytosol)
   KEGG R01028

405. Farnesyl diphosphate:Isopentenyl diphosphate farnesyl transferase (rxn03843), EC 2.5.1.-
   Isopentenyldiphosphate + Farnesyldiphosphate -> PPi + trans,trans,cis-Geranylgeranyl diphosphate  (cytosol)
   KEGG R05555

406. Urea transport via facilitate diffusion (rxn05667)
   Urea [extracellular] <-> Urea [cytosol]
   Genes: unknown gene

407. Putrescine-ABC transport (rxn05163), EC 3.6.3.31
   ATP [cytosol] + H2O [cytosol] + Putrescine [extracellular] -> H+ [cytosol] + ADP [cytosol] + Phosphate [cytosol] + Putrescine [cytosol]

408. Cobalamin uptake in via ABC transport (rxn05515), EC 3.6.3.33
   ATP [cytosol] + H2O [cytosol] + Vitamin B12r [extracellular] -> H+ [cytosol] + ADP [cytosol] + Phosphate [cytosol] + Vitamin B12r [cytosol]

409. Dipeptide transport via ABC system (ala-thr) (rxn05545), EC 3.A.1.5.-
   ATP [cytosol] + H2O [cytosol] + ala-L-Thr-L [extracellular] -> H+ [cytosol] + ADP [cytosol] + ala-L-Thr-L [cytosol] + Phosphate [cytosol]

410. D-Methionine-ABC transport (rxn05183), EC 7.4.2.j
   ATP [cytosol] + H2O [cytosol] + D-Methionine [extracellular] -> H+ [cytosol] + ADP [cytosol] + Phosphate [cytosol] + D-Methionine [cytosol]

411. Dipeptide transport via ABC system (gly-pro-L) (rxn05538), EC 3.A.1.5.-
   ATP [cytosol] + H2O [cytosol] + gly-pro-L [extracellular] -> H+ [cytosol] + ADP [cytosol] + Phosphate [cytosol] + gly-pro-L [cytosol]

412. aminopeptidase (rxn12638)
   H2O + gly-pro-L -> Glycine + H+ + L-Proline  (cytosol)

413. Pyrophosphate phosphohydrolase (rxn00001), EC 3.6.1.1
   PPi + H2O -> 2 H+ + 2 Phosphate  (cytosol)
   KEGG R00004

414. Maltodextrin glucosidase (dextrin) (rxn09989)
   5 H2O + Dextrin -> 6 D-Glucose  (cytosol)

415. riboflavin transport in/out via proton symport (rxn05645)
   H+ [extracellular] + Riboflavin [extracellular] <-> H+ [cytosol] + Riboflavin [cytosol]

416. Fe3+-ABC transport (rxn05195), EC 3.6.3.30
   ATP [cytosol] + H2O [cytosol] + fe3 [extracellular] -> H+ [cytosol] + ADP [cytosol] + Phosphate [cytosol] + fe3 [cytosol]
   Genes: unknown gene

417. rxn04132
   H2O + 5-Hydroxyisourate -> CO2 + (R)-Allantoin  (cytosol)
   Genes: unknown gene
   KEGG R06063

418. rxn04133
   H2O + 5-Hydroxyisourate -> CO2 + Allantoin  (cytosol)
   Genes: unknown gene
   KEGG R06064

419. H2Ot5 (rxn05319)
   H2O [cytosol] -> H2O [extracellular]
   Genes: unknown gene

420. CO2 transport via diffusion (rxn05467)
   CO2 [extracellular] <-> CO2 [cytosol]
   Genes: unknown gene

421. O2 transport via diffusion (rxn05468)
   O2 [extracellular] <-> O2 [cytosol]
   Genes: unknown gene

422. L-2-amino-3-oxobutanoate decarboxylation (spontaneous) (rxn02666)
   H+ + L-2-Amino-acetoacetate -> CO2 + Aminoacetone  (cytosol)
   Genes: unknown gene
   KEGG R03758

423. Ethanolamine:oxygen oxidoreductase (deaminating) (rxn01072), EC 1.4.3.8
   NH3 + H2O2 + Glycolaldehyde -> H2O + O2 + Aminoethanol  (cytosol)
   Genes: unknown gene
   KEGG R01469

424. isochorismate:2-oxoglutarate:cyclodienyltransferase(decarboxylating, (rxn04675), EC 2.5.1.64
   H+ + 2-Oxoglutarate + Isochorismate -> Pyruvate + CO2 + SHCHC  (cytosol)
   Genes: unknown gene

425. L-Arginine,NADPH:oxygen oxidoreductase (nitric-oxide-forming) (rxn00399), EC 1.14.13.39
   H+ + 2 H2O + NADP + 2 Citrulline + 2 NO -> 2 L-Arginine + NADPH + 3 O2  (cytosol)
   Genes: unknown gene

426. 2-octaprenyl-6-methoxyphenol hydroxylase (rxn12224)
   O2 + 2-Octaprenyl-6-methoxyphenol -> H2O + 2-Octaprenyl-6-methoxy-1,4-benzoquinone  (cytosol)
   Genes: unknown gene

427. (S)-3-methyl-2-oxopentanoate:NAD+ 2-oxidoreductase (rxn02269), EC 1.2.1.25
   CoA + NAD + 3MOP -> NADH + CO2 + 2-Methylbutyryl-CoA  (cytosol)
   Genes: unknown gene
   KEGG R03171

428. (S)-2-methylbutanoyl-CoA:oxygen 2,3-oxidoreductase (rxn02268), EC 1.3.99.2
   O2 + 2 2-Methylbutyryl-CoA -> 2 H2O + 2 Tiglyl-CoA  (cytosol)

429. ARGt2 (rxn05303)
   H+ [extracellular] + L-Arginine [extracellular] -> H+ [cytosol] + L-Arginine [cytosol]
   Genes: unknown gene

430. PHEt6 (rxn05306), EC 2.A.3.1.-
   H+ [extracellular] + L-Phenylalanine [extracellular] -> H+ [cytosol] + L-Phenylalanine [cytosol]
   Genes: unknown gene

431. L-alanine transport in via proton symport (rxn05496)
   H+ [extracellular] + L-Alanine [extracellular] -> H+ [cytosol] + L-Alanine [cytosol]
   Genes: unknown gene

432. HISt2 (rxn05299)
   H+ [extracellular] + L-Histidine [extracellular] -> H+ [cytosol] + L-Histidine [cytosol]
   Genes: unknown gene

433. O-Succinylbenzoyl-CoA 1,4-dihydroxy-2-naphthoate-lyase (rxn02898), EC 4.1.3.36
   Succinylbenzoyl-CoA -> CoA + 1-4-Dihydroxy-2-naphthoate  (cytosol)
   Genes: unknown gene
   KEGG R04150

434. TECA4S (rxn10197)
   H2O + 30 UDP-N-acetyl-D-galactosamine + 30 UDP-glucose -> 30 UMP + 30 UDP + tcam  (cytosol)
   Genes: unknown gene

435. 2-Aminobenzoate carboxy-lyase (rxn00731), EC 4.1.1.24
   H+ + Anthranilate -> CO2 + Aniline  (cytosol)
   Genes: unknown gene
   KEGG R00990

436. 4-Aminobenzoate carboxy-lyase (rxn01356), EC 4.1.1.24
   CO2 + Aniline -> H+ + ABEE  (cytosol)
   Genes: unknown gene
   KEGG R01860

437. TYRt6 (rxn05301), EC 2.A.3.1.-
   H+ [extracellular] + L-Tyrosine [extracellular] -> H+ [cytosol] + L-Tyrosine [cytosol]
   Genes: unknown gene

438. cytochrome-c peroxidase (rxn13687), EC 1.11.1.5
   2 Cytochrome c3+ [cytosol] + 2 H2O [extracellular] -> 2 H+ [extracellular] + 2 Cytochrome c2+ [cytosol] + H2O2 [extracellular]
   Genes: unknown gene

439. 4-Methyl-2-oxopentanoate:NAD+ oxidoreductase (rxn01207), EC 1.2.1.25
   CoA + NAD + 4MOP -> NADH + CO2 + Isovaleryl-CoA  (cytosol)
   Genes: unknown gene
   KEGG R01651

440. calcium transport in/out via proton antiporter (rxn05514), EC 2.A.19.-.-
   H+ [cytosol] + Ca2+ [extracellular] -> H+ [extracellular] + Ca2+ [cytosol]
   Genes: unknown gene

441. cobalt transport in/out via permease (no H+) (rxn10474)
   Co2+ [extracellular] -> Co2+ [cytosol]
   Genes: unknown gene

442. sirohydrochlorin cobaltochelatase (rxn10600), EC 4.99.1.3
   Precorrin 2 + Co2+ -> Cobalt-precorrin 2  (cytosol)
   Genes: unknown gene

443. 2-octaprenylphenol hydroxylase (rxn12225)
   O2 + 2 2-Octaprenylphenol -> 2 2-Octaprenyl-6-hydroxyphenol  (cytosol)
   Genes: unknown gene

444. L-lysine reversible transport via proton symport (rxn09674)
   H+ [extracellular] + L-Lysine [extracellular] -> H+ [cytosol] + L-Lysine [cytosol]
   Genes: unknown gene

445. 4-amino-2-methyl-5-phosphomethylpyrimidine synthetase (rxn08131)
   H2O + NAD + AIR -> 4 H+ + NADH + 2 Formate + 4-Amino-5-phosphomethyl-2-methylpyrimidine  (cytosol)
   Genes: unknown gene

446. Formate-hydrogen lyase (rxn08518)
   H+ + Formate -> CO2 + H2  (cytosol)
   Genes: unknown gene

447. Octadecanoate transport via proton symport (rxn10161)
   H+ [extracellular] + ocdca [extracellular] -> H+ [cytosol] + ocdca [cytosol]
   Genes: unknown gene

448. Lactose transport via proton symport (rxn10169)
   H+ [extracellular] + LACT [extracellular] -> H+ [cytosol] + LACT [cytosol]
   Genes: unknown gene

449. Hydrogen:NAD+ oxidoreductase (rxn05887), EC 1.12.1.2
   H+ + NADH -> NAD + H2  (cytosol)
   Genes: unknown gene
   KEGG R00700

450. L-tryptophan transport in via proton symport (rxn05663), EC 2.A.3.1.-
   H+ [extracellular] + L-Tryptophan [extracellular] -> H+ [cytosol] + L-Tryptophan [cytosol]
   Genes: unknown gene

451. THRt2 (rxn05300)
   H+ [extracellular] + L-Threonine [extracellular] -> L-Threonine [cytosol] + H+ [cytosol]
   Genes: unknown gene

452. GTP 7,8-8,9-dihydrolase (rxn00299), EC 3.5.4.16
   H2O + GTP -> H+ + Formate + 7,8-Dihydroneopterin 3'-triphosphate  (cytosol)
   Genes: unknown gene
   KEGG R00424

453. EX_pro_L_e (rxn10945)
   L-Proline [extracellular] -> L-Proline [cytosol]
   Genes: unknown gene

454. Nitrogen:(NAD) oxidoreductase (N2O-forming) (rxn11937), EC 1.7.99.6
   H2O + NAD + N2 -> NADH + Nitrous oxide  (cytosol)
   Genes: unknown gene

455. EX_cys_L_e (rxn10998)
   L-Cysteine [extracellular] -> L-Cysteine [cytosol]
   Genes: unknown gene

456. AKO (rxn11004)
   H2O + 2-Oxoglutarate + FAD -> Succinate + CO2 + FADH2  (cytosol)
   Genes: unknown gene

457. manganese transport in via proton symport (rxn05618), EC 2.A.55.-.-
   H+ [extracellular] + Mn2+ [extracellular] -> H+ [cytosol] + Mn2+ [cytosol]
   Genes: unknown gene

458. S-Adenosyl-L-methionine hydrolase (rxn00125), EC 3.3.1.2
   H+ + L-Homoserine + 5-Methylthioadenosine -> H2O + S-Adenosyl-L-methionine  (cytosol)
   Genes: unknown gene
   KEGG R00175

459. magnesium transport in/out via permease (no H+) (rxn05616), EC 1.A.35.-.-
   Mg [cytosol] <-> Mg [extracellular]

460. magnesium transport via ABC system (rxn10571), EC 3.6.3.2
   ATP [cytosol] + H2O [cytosol] + Mg [extracellular] -> H+ [cytosol] + ADP [cytosol] + Phosphate [cytosol] + Mg [cytosol]
   Genes: unknown gene

461. cysteine synthase (Thiosulfate) (rxn05733), EC 2.5.1.47
   H2S2O3 + trdrd + O-Acetyl-L-serine -> Acetate + trdox + Sulfite + L-Cysteine  (cytosol)
   KEGG R04859

462. peptide-methionine:thioredoxin-disulfide S-oxidoreductase (rxn07438), EC 1.8.4.12
   H2O + trdox + Peptide-L-methionine <-> trdrd + Peptide-L-methionine (R)-S-oxide  (cytosol)
   KEGG R07607

463. hydrogen peroxide reductase (thioredoxin) (rxn09296), EC 1.11.1.-
   trdrd + H2O2 -> 2 H2O + trdox  (cytosol)

464. glycogen synthase (ADPGlc) (rxn08615), EC 2.4.1.21
   ADPglucose + glycogen(n-1) <-> ADP + Glycogen  (cytosol)

465. cpd00155 phosphorylase (rxn05740), EC 2.4.1.1
   H+ + Phosphate + Glycogen <-> Glucose-1-phosphate + glycogen(n-1)  (cytosol)

466. Copper transport via ABC system (rxn10481)
   ATP [cytosol] + H2O [cytosol] + Cu2+ [extracellular] -> H+ [cytosol] + ADP [cytosol] + Phosphate [cytosol] + Cu2+ [cytosol]

467. Copper export via ATPase (rxn05528), EC 3.6.3.4
   ATP [cytosol] + H2O [cytosol] + Cu2+ [cytosol] <-> H+ [cytosol] + ADP [cytosol] + Phosphate [cytosol] + Cu2+ [extracellular]